One subsystem of Path2Models BMID000000140499, a genome-scale metabolic model of Bacillus cereus (strain AH820): 4 reactions and 6 genes.
The model assigns no subsystems; reactions are grouped by the KEGG pathway of their KEGG reaction, so a group may be only a fragment of its pathway. Arrows are two-way because the pipeline did not curate directions.

1. L-methionine:2-oxo-acid aminotransferase, EC 2.6.1.-, 2.6.1.88
   4-methylthio-2-oxobutanoate + an L-amino acid <-> a 2-oxocarboxylate + L-methionine zwitterion  (intracellular)
   Genes: MetaCyc_GHSL_5026_MONOMER

2. L-Valine:2-oxoglutarate aminotransferase, EC 2.6.1.42, 2.6.1.6
   3-methyl-2-oxobutanoate + L-glutamate <-> L-valine zwitterion + 2-oxoglutarate  (intracellular)
   Genes: BCAH820_1487 or BCAH820_1887 or BCAH820_4185 or MetaCyc_GHSL_1498_MONOMER or MetaCyc_GHSL_1901_MONOMER

3. L-Isoleucine:2-oxoglutarate aminotransferase, EC 2.6.1.42, 2.6.1.67
   2-oxoglutarate + L-isoleucine zwitterion <-> (S)-3-methyl-2-oxovalerate + L-glutamate  (intracellular)
   Genes: BCAH820_1487 or BCAH820_1887 or BCAH820_4185 or MetaCyc_GHSL_1498_MONOMER or MetaCyc_GHSL_1901_MONOMER

4. L-Leucine:2-oxoglutarate aminotransferase, EC 2.6.1.42, 2.6.1.6, 2.6.1.67
   4-methyl-2-oxopentanoate + L-glutamate <-> L-leucine zwitterion + 2-oxoglutarate  (intracellular)
   Genes: BCAH820_1487 or BCAH820_1887 or BCAH820_4185 or MetaCyc_GHSL_1498_MONOMER or MetaCyc_GHSL_1901_MONOMER

Genes: BCAH820_1487, BCAH820_1887, BCAH820_4185, MetaCyc_GHSL_1498_MONOMER, MetaCyc_GHSL_1901_MONOMER, MetaCyc_GHSL_5026_MONOMER

Subsystem: Glucosinolate biosynthesis